# Lipoic acid metabolism - Mycobacterium sp. EPa45
KEGG pathway mye00785
Organism: Mycobacterium sp. EPa45 (Prokaryotes > Bacteria > Actinomycetota > Mycobacterium)
The steps and any description are KEGG's general ones. This genome's genes are matched to them by orthology.
Class: Metabolism > Metabolism of cofactors and vitamins

Pyruvate oxidation, pyruvate => acetyl-CoA (module M00307, complete in this genome)
Step 1: Pyruvate + Thiamin diphosphate => 2-(alpha-Hydroxyethyl)thiamine diphosphate. Pyruvate + Thiamin diphosphate <=> 2-(alpha-Hydroxyethyl)thiamine diphosphate + CO2 (R00014, EC 1.2.4.1). Catalysed by pyruvate dehydrogenase E1 component subunit alpha: AB431_12215; pyruvate dehydrogenase E1 component subunit beta: AB431_12210; pyruvate dehydrogenase E1 component: AB431_19240.
Step 2: 2-(alpha-Hydroxyethyl)thiamine diphosphate + Enzyme N6-(lipoyl)lysine <=> [Dihydrolipoyllysine-residue acetyltransferase] S-acetyldihydrolipoyllysine + Thiamin diphosphate (R03270, EC 1.2.4.1). Catalysed by pyruvate dehydrogenase E1 component subunit alpha: AB431_12215; pyruvate dehydrogenase E1 component subunit beta: AB431_12210; pyruvate dehydrogenase E1 component: AB431_19240.
Step 3: [Dihydrolipoyllysine-residue acetyltransferase] S-acetyldihydrolipoyllysine => Acetyl-CoA + Enzyme N6-(dihydrolipoyl)lysine. Acetyl-CoA + Enzyme N6-(dihydrolipoyl)lysine <=> CoA + [Dihydrolipoyllysine-residue acetyltransferase] S-acetyldihydrolipoyllysine (R02569, EC 2.3.1.12). Catalysed by pyruvate dehydrogenase E2 component (dihydrolipoyllysine-residue acetyltransferase): AB431_12205, AB431_18905.
  Alternative to steps 1-3: Pyruvate => Acetyl-CoA. Pyruvate + CoA + NAD+ <=> Acetyl-CoA + CO2 + NADH + H+ (R00209, EC 1.2.1.104). Catalysed by pyruvate dehydrogenase E1 component subunit alpha: AB431_12215; pyruvate dehydrogenase E1 component subunit beta: AB431_12210; pyruvate dehydrogenase E1 component: AB431_19240; dihydrolipoyl dehydrogenase: AB431_03635; pyruvate dehydrogenase E2 component (dihydrolipoyllysine-residue acetyltransferase): AB431_12205, AB431_18905.
Step 4: Enzyme N6-(dihydrolipoyl)lysine <=> Enzyme N6-(lipoyl)lysine. Enzyme N6-(dihydrolipoyl)lysine + NAD+ <=> Enzyme N6-(lipoyl)lysine + NADH + H+ (R07618, EC 1.8.1.4). Catalysed by dihydrolipoyl dehydrogenase: AB431_03635.

Lipoic acid biosynthesis, plants and bacteria, octanoyl-ACP => dihydrolipoyl-E2/H (module M00881, complete in this genome)
Step 1: Octanoyl-[acp] => [Lipoyl-carrier protein E2]-N6-octanoyl-L-lysine. Octanoyl-[acp] + Lipoyl-carrier protein E2 <=> [Lipoyl-carrier protein E2]-N6-octanoyl-L-lysine + Acyl-carrier protein (R12427, EC 2.3.1.181). Catalysed by lipoyl(octanoyl) transferase: AB431_18915.
Step 2: [Lipoyl-carrier protein E2]-N6-octanoyl-L-lysine => Enzyme N6-(dihydrolipoyl)lysine. [Lipoyl-carrier protein E2]-N6-octanoyl-L-lysine + [Fe-S] cluster scaffold protein carrying a [4Fe-4S]2+ cluster + 2 S-Adenosyl-L-methionine + 2 Reduced [2Fe-2S] ferredoxin + 8 H+ <=> Enzyme N6-(dihydrolipoyl)lysine + [Fe-S] cluster scaffold protein + 2 Hydrogen sulfide + 4 Fe2+ + 2 L-Methionine + 2 5'-Deoxyadenosine + 2 Oxidized [2Fe-2S] ferredoxin (R12423, EC 2.8.1.8). Catalysed by lipoyl synthase: AB431_18920.
Step 3: From the substrate of step 1: Octanoyl-[acp] => [Glycine cleavage system H]-N6-octanoyl-L-lysine. Octanoyl-[acp] + Glycine cleavage system H <=> [Glycine cleavage system H]-N6-octanoyl-L-lysine + Acyl-carrier protein (R12428, EC 2.3.1.181). Catalysed by lipoyl(octanoyl) transferase: AB431_18915.
Step 4: [Glycine cleavage system H]-N6-octanoyl-L-lysine => Dihydrolipoylprotein. [Glycine cleavage system H]-N6-octanoyl-L-lysine + [Fe-S] cluster scaffold protein carrying a [4Fe-4S]2+ cluster + 2 S-Adenosyl-L-methionine + 2 Reduced [2Fe-2S] ferredoxin + 8 H+ <=> Dihydrolipoylprotein + [Fe-S] cluster scaffold protein + 2 Hydrogen sulfide + 4 Fe2+ + 2 L-Methionine + 2 5'-Deoxyadenosine + 2 Oxidized [2Fe-2S] ferredoxin (R12424, EC 2.8.1.8). Catalysed by lipoyl synthase: AB431_18920.

Glycine cleavage system (module M00621, complete in this genome)
Step 1: Glycine + Lipoylprotein <=> [Protein]-S8-aminomethyldihydrolipoyllysine + CO2 (R03425, EC 1.4.4.2). Catalysed by glycine cleavage system P protein (glycine dehydrogenase): AB431_17010.
Step 2: [Protein]-S8-aminomethyldihydrolipoyllysine + Tetrahydrofolate <=> Dihydrolipoylprotein + 5,10-Methylenetetrahydrofolate + Ammonia (R04125, EC 2.1.2.10). Catalysed by glycine cleavage system T protein (aminomethyltransferase): AB431_18885.
Step 3: Dihydrolipoylprotein <=> Lipoylprotein. Dihydrolipoylprotein + NAD+ <=> Lipoylprotein + NADH + H+ (R03815, EC 1.8.1.4). Catalysed by dihydrolipoyl dehydrogenase: AB431_03635.
Step 4: From the substrate of step 2: Glycine + Tetrahydrofolate => Ammonia + 5,10-Methylenetetrahydrofolate. Glycine + Tetrahydrofolate + NAD+ <=> 5,10-Methylenetetrahydrofolate + Ammonia + CO2 + NADH + H+ (R01221, EC 1.4.1.27). Catalysed by glycine cleavage system P protein (glycine dehydrogenase): AB431_17010; dihydrolipoyl dehydrogenase: AB431_03635; glycine cleavage system T protein (aminomethyltransferase): AB431_18885; glycine cleavage system H protein: AB431_17035.

Further reactions
  Links Enzyme N6-(dihydrolipoyl)lysine + 2-Methylpropanoyl-CoA and [Dihydrolipoyllysine-residue (2-methylpropanoyl)transferase] S-(2-methylpropanoyl)dihydrolipoyllysine. 2-Methylpropanoyl-CoA + Enzyme N6-(dihydrolipoyl)lysine <=> CoA + [Dihydrolipoyllysine-residue (2-methylpropanoyl)transferase] S-(2-methylpropanoyl)dihydrolipoyllysine (R02662, EC 2.3.1.168). Catalysed by 2-oxoisovalerate dehydrogenase E2 component (dihydrolipoyl transacylase): AB431_21050.
  Links Enzyme N6-(dihydrolipoyl)lysine + (S)-2-Methylbutanoyl-CoA and [Dihydrolipoyllysine-residue (2-methylpropanoyl)transferase] S-(2-methylbutanoyl)dihydrolipoyllysine. (S)-2-Methylbutanoyl-CoA + Enzyme N6-(dihydrolipoyl)lysine <=> CoA + [Dihydrolipoyllysine-residue (2-methylpropanoyl)transferase] S-(2-methylbutanoyl)dihydrolipoyllysine (R03174, EC 2.3.1.168). Catalysed by 2-oxoisovalerate dehydrogenase E2 component (dihydrolipoyl transacylase): AB431_21050.
  Links Enzyme N6-(dihydrolipoyl)lysine + 3-Methylbutanoyl-CoA and [Dihydrolipoyllysine-residue (2-methylpropanoyl)transferase] S-(3-methylbutanoyl)dihydrolipoyllysine. 3-Methylbutanoyl-CoA + Enzyme N6-(dihydrolipoyl)lysine <=> CoA + [Dihydrolipoyllysine-residue (2-methylpropanoyl)transferase] S-(3-methylbutanoyl)dihydrolipoyllysine (R04097, EC 2.3.1.168). Catalysed by 2-oxoisovalerate dehydrogenase E2 component (dihydrolipoyl transacylase): AB431_21050.
  2-Oxoglutarate + Thiamin diphosphate => 3-Carboxy-1-hydroxypropyl-ThPP. 2-Oxoglutarate + Thiamin diphosphate <=> 3-Carboxy-1-hydroxypropyl-ThPP + CO2 (R00621, EC 1.2.4.2). Catalysed by multifunctional 2-oxoglutarate metabolism enzyme: kgd (AB431_22955).
  3-Carboxy-1-hydroxypropyl-ThPP + Enzyme N6-(lipoyl)lysine <=> [Dihydrolipoyllysine-residue succinyltransferase] S-succinyldihydrolipoyllysine + Thiamin diphosphate (R03316, EC 1.2.4.2). Catalysed by multifunctional 2-oxoglutarate metabolism enzyme: kgd.
  Links Thiamin diphosphate + 3-Methyl-2-oxobutanoic acid and 2-Methyl-1-hydroxypropyl-ThPP. 3-Methyl-2-oxobutanoic acid + Thiamin diphosphate <=> 2-Methyl-1-hydroxypropyl-ThPP + CO2 (R07599, EC 1.2.4.4). Catalysed by 2-oxoisovalerate dehydrogenase E1 component subunit alpha: AB431_21060; 2-oxoisovalerate dehydrogenase E1 component subunit beta: AB431_21055; 2-oxoisovalerate dehydrogenase E1 component: AB431_25750.
  Links 2-Methyl-1-hydroxypropyl-ThPP + Enzyme N6-(lipoyl)lysine and Thiamin diphosphate + [Dihydrolipoyllysine-residue (2-methylpropanoyl)transferase] S-(2-methylpropanoyl)dihydrolipoyllysine. 2-Methyl-1-hydroxypropyl-ThPP + Enzyme N6-(lipoyl)lysine <=> [Dihydrolipoyllysine-residue (2-methylpropanoyl)transferase] S-(2-methylpropanoyl)dihydrolipoyllysine + Thiamin diphosphate (R07600, EC 1.2.4.4). Catalysed by 2-oxoisovalerate dehydrogenase E1 component subunit alpha: AB431_21060; 2-oxoisovalerate dehydrogenase E1 component subunit beta: AB431_21055; 2-oxoisovalerate dehydrogenase E1 component: AB431_25750.
  Links Thiamin diphosphate + 4-Methyl-2-oxopentanoate and 3-Methyl-1-hydroxybutyl-ThPP. 4-Methyl-2-oxopentanoate + Thiamin diphosphate <=> 3-Methyl-1-hydroxybutyl-ThPP + CO2 (R07601, EC 1.2.4.4). Catalysed by 2-oxoisovalerate dehydrogenase E1 component subunit alpha: AB431_21060; 2-oxoisovalerate dehydrogenase E1 component subunit beta: AB431_21055; 2-oxoisovalerate dehydrogenase E1 component: AB431_25750.
  Links 3-Methyl-1-hydroxybutyl-ThPP + Enzyme N6-(lipoyl)lysine and Thiamin diphosphate + [Dihydrolipoyllysine-residue (2-methylpropanoyl)transferase] S-(3-methylbutanoyl)dihydrolipoyllysine. 3-Methyl-1-hydroxybutyl-ThPP + Enzyme N6-(lipoyl)lysine <=> [Dihydrolipoyllysine-residue (2-methylpropanoyl)transferase] S-(3-methylbutanoyl)dihydrolipoyllysine + Thiamin diphosphate (R07602, EC 1.2.4.4). Catalysed by 2-oxoisovalerate dehydrogenase E1 component subunit alpha: AB431_21060; 2-oxoisovalerate dehydrogenase E1 component subunit beta: AB431_21055; 2-oxoisovalerate dehydrogenase E1 component: AB431_25750.
  Links Thiamin diphosphate + (S)-3-Methyl-2-oxopentanoic acid and 2-Methyl-1-hydroxybutyl-ThPP. (S)-3-Methyl-2-oxopentanoic acid + Thiamin diphosphate <=> 2-Methyl-1-hydroxybutyl-ThPP + CO2 (R07603, EC 1.2.4.4). Catalysed by 2-oxoisovalerate dehydrogenase E1 component subunit alpha: AB431_21060; 2-oxoisovalerate dehydrogenase E1 component subunit beta: AB431_21055; 2-oxoisovalerate dehydrogenase E1 component: AB431_25750.
  Links 2-Methyl-1-hydroxybutyl-ThPP + Enzyme N6-(lipoyl)lysine and Thiamin diphosphate + [Dihydrolipoyllysine-residue (2-methylpropanoyl)transferase] S-(2-methylbutanoyl)dihydrolipoyllysine. 2-Methyl-1-hydroxybutyl-ThPP + Enzyme N6-(lipoyl)lysine <=> [Dihydrolipoyllysine-residue (2-methylpropanoyl)transferase] S-(2-methylbutanoyl)dihydrolipoyllysine + Thiamin diphosphate (R07604, EC 1.2.4.4). Catalysed by 2-oxoisovalerate dehydrogenase E1 component subunit alpha: AB431_21060; 2-oxoisovalerate dehydrogenase E1 component subunit beta: AB431_21055; 2-oxoisovalerate dehydrogenase E1 component: AB431_25750.
  [Dihydrolipoyllysine-residue succinyltransferase] S-succinyldihydrolipoyllysine => Succinyl-CoA + Enzyme N6-(dihydrolipoyl)lysine. Succinyl-CoA + Enzyme N6-(dihydrolipoyl)lysine <=> CoA + [Dihydrolipoyllysine-residue succinyltransferase] S-succinyldihydrolipoyllysine (R02570, EC 2.3.1.61). Catalysed by multifunctional 2-oxoglutarate metabolism enzyme: kgd.

Modules complete in this genome
  Glycine cleavage system (M00621)
  Pyruvate oxidation, pyruvate => acetyl-CoA (M00307)
  Lipoic acid biosynthesis, plants and bacteria, octanoyl-ACP => dihydrolipoyl-E2/H (M00881)
